Pathway: O-Antigen nucleotide sugar biosynthesis - Cellulomonas sp. JZ18
KEGG pathway cej00541
Organism: Cellulomonas sp. JZ18 (Prokaryotes > Bacteria > Actinomycetota > Cellulomonas)
Genes are placed on KEGG's reference pathway by orthology. The organism may not use every step.
Only part of this genome's gene assignments is listed here.
Class: Metabolism > Glycan biosynthesis and metabolism

## dTDP-L-Rha biosynthesis, Glc-1P => dTDP-L-Rha (module M00793, complete in this genome)
Step 1: D-Glucose 1-phosphate => dTDP-glucose. dTTP + D-Glucose 1-phosphate <=> Diphosphate + dTDP-glucose (R02328, EC 2.7.7.24). Catalysed by glucose-1-phosphate thymidylyltransferase: rfbA (GC089_06115).
Step 2: dTDP-glucose => dTDP-4-oxo-6-deoxy-D-glucose. dTDP-glucose <=> dTDP-4-oxo-6-deoxy-D-glucose + H2O (R06513, EC 4.2.1.46). Catalysed by dTDP-glucose 4,6-dehydratase: rfbB (GC089_05990).
Step 3: dTDP-4-oxo-6-deoxy-D-glucose <=> dTDP-4-dehydro-beta-L-rhamnose (R06514, EC 5.1.3.13). Catalysed by dTDP-4-dehydrorhamnose 3,5-epimerase: GC089_06080.
Step 4: dTDP-4-dehydro-beta-L-rhamnose => dTDP-L-rhamnose. dTDP-L-rhamnose + NADP+ <=> dTDP-4-dehydro-beta-L-rhamnose + NADPH + H+ (R02777, EC 1.1.1.133). Catalysed by dTDP-4-dehydrorhamnose reductase: rfbD (GC089_06085).

## Further reactions
* UDP-N-acetyl-alpha-D-glucosamine => UDP-2-acetamido-2,6-dideoxy-beta-L-arabino-hexos-4-ulose. UDP-N-acetyl-alpha-D-glucosamine <=> UDP-2-acetamido-2,6-dideoxy-beta-L-arabino-hexos-4-ulose + H2O (R09697, EC 4.2.1.115). Catalysed by UDP-N-acetylglucosamine 4,6-dehydratase: pseB (GC089_14960).
* UDP-glucose => UDP-glucuronate. UDP-glucose + H2O + 2 NAD+ <=> UDP-glucuronate + 2 NADH + 2 H+ (R00286, EC 1.1.1.22). Catalysed by UDPglucose 6-dehydrogenase: GC089_01395, GC089_01410, GC089_14795, GC089_14920.
* D-Glucose 1-phosphate <=> UDP-glucose. UTP + D-Glucose 1-phosphate <=> Diphosphate + UDP-glucose (R00289, EC 2.7.7.9). Catalysed by UTP--glucose-1-phosphate uridylyltransferase: GC089_08755.
* N-Acetyl-alpha-D-glucosamine 1-phosphate => UDP-N-acetyl-alpha-D-glucosamine. UTP + N-Acetyl-alpha-D-glucosamine 1-phosphate <=> Diphosphate + UDP-N-acetyl-alpha-D-glucosamine (R00416, EC 2.7.7.23). Catalysed by bifunctional UDP-N-acetylglucosamine pyrophosphorylase / glucosamine-1-phosphate N-acetyltransferase: glmU (GC089_14275).

## Modules complete in this genome
* dTDP-L-Rha biosynthesis, Glc-1P => dTDP-L-Rha (M00793)
